Clostridium hathewayi DSM 13479 (cgj-tang/MAMBO_MCMC_run): Fatty acid synthesis
Organism: Hungatella hathewayi DSM 13479
67 reactions and 10 genes.
The model file names no subsystems; reactions are grouped by the subsystem or pathway that their identifiers have in BiGG, VMH, KEGG or MetaCyc, so a group may be only a fragment of its pathway.

1. 10-methyl-undecanoyl-ACPmalonyl-[acyl-carrier-protein] C-acyltransferase (decarboxylating), EC 2.3.1.41
   10-methyl-undecanoyl-ACP + H+ + Malonyl-[acyl-carrier protein] => 12-methyl-3-oxo-tridecanoyl-ACP + acyl carrier protein + CO2  (cytosol)
   Genes: g.26553.CDS.1879 and g.26553.CDS.1517

2. 12-methyl-3-oxo-tridecanoyl-ACPNADP+ oxidoreductase, EC 1.1.1.100
   12-methyl-3-oxo-tridecanoyl-ACP + H+ + NADPH <=> 12-methyl-3-hydroxy-tridecanoyl-ACP + NADP+  (cytosol)
   Genes: g.26553.CDS.4683 or g.26553.CDS.1532 or g.26553.CDS.3646 or g.26553.CDS.3819 or g.26553.CDS.1608 or g.26553.CDS.2572

3. 12-methyl-tridecanoyl-ACPmalonyl-[acyl-carrier-protein] C-acyltransferase (decarboxylating), EC 2.3.1.41
   12-methyl-tridecanoyl-ACP + H+ + Malonyl-[acyl-carrier protein] => 14-methyl-3-oxo-pentadecanoyl-ACP + acyl carrier protein + CO2  (cytosol)
   Genes: g.26553.CDS.1517 and g.26553.CDS.1879

4. 14-methyl-3-oxo-pentadecanoyl-ACPNADP+ oxidoreductase, EC 1.1.1.100
   14-methyl-3-oxo-pentadecanoyl-ACP + H+ + NADPH <=> 14-methyl-3-hydroxy-pentadecanoyl-ACP + NADP+  (cytosol)
   Genes: g.26553.CDS.2572 or g.26553.CDS.1608 or g.26553.CDS.3646 or g.26553.CDS.1532 or g.26553.CDS.3819 or g.26553.CDS.4683

5. 2-methylpropionyl-ACPmalonyl-[acyl-carrier-protein] C-acyltransferase (decarboxylating), EC 2.3.1.41
   2-methylpropionyl-ACP,isobutyryl-ACP + H+ + Malonyl-[acyl-carrier protein] => 4-methyl-3-oxo-pentanoyl-ACP + acyl carrier protein + CO2  (cytosol)
   Genes: g.26553.CDS.1517 and g.26553.CDS.1879

6. 4-methyl-3-oxo-pentanoyl-ACPNADP+ oxidoreductase, EC 1.1.1.100
   4-methyl-3-oxo-pentanoyl-ACP + H+ + NADPH <=> 4-methyl-3-hydroxy-pentanoyl-ACP + NADP+  (cytosol)
   Genes: g.26553.CDS.1608 or g.26553.CDS.2572 or g.26553.CDS.4683 or g.26553.CDS.3646 or g.26553.CDS.1532 or g.26553.CDS.3819

7. 3-methylbutanoyl-ACPmalonyl-[acyl-carrier-protein] C-acyltransferase (decarboxylating), EC 2.3.1.41
   3-methylbutanoyl-ACP,isovaleryl-ACP + H+ + Malonyl-[acyl-carrier protein] => 5-methyl-3-oxo-hexanoyl-ACP + acyl carrier protein + CO2  (cytosol)
   Genes: g.26553.CDS.1879 and g.26553.CDS.1517

8. 5-methyl-3-oxo-hexanoyl-ACPNADP+ oxidoreductase, EC 1.1.1.100
   5-methyl-3-oxo-hexanoyl-ACP + H+ + NADPH <=> 5-methyl-3-hydroxy-hexanoyl-ACP + NADP+  (cytosol)
   Genes: g.26553.CDS.2572 or g.26553.CDS.1608 or g.26553.CDS.1532 or g.26553.CDS.3646 or g.26553.CDS.3819 or g.26553.CDS.4683

9. 5-methyl-3-hydroxy-hexanoyl-ACP hydro-lyase, EC 4.2.1.59
   5-methyl-3-hydroxy-hexanoyl-ACP => 5-methyl-trans-hex-2-enoyl-ACP + H2O  (cytosol)
   Genes: Unknown

10. 5mthex2eACP[c][e]:nad[c]P+ oxidoreductase (A-specific), EC 1.3.1.10
   5-methyl-trans-hex-2-enoyl-ACP + H+ + NADPH => 5-methyl-hexanoyl-ACP + NADP+  (cytosol)
   Genes: Unknown

11. 5-methyl-hexanoyl-ACPmalonyl-[acyl-carrier-protein] C-acyltransferase (decarboxylating), EC 2.3.1.41
   5-methyl-hexanoyl-ACP + H+ + Malonyl-[acyl-carrier protein] => 7-methyl-3-oxo-octanoyl-ACP + acyl carrier protein + CO2  (cytosol)
   Genes: g.26553.CDS.1517 and g.26553.CDS.1879

12. 7-methyl-3-oxo-octanoyl-ACPNADP+ oxidoreductase, EC 1.1.1.100
   7-methyl-3-oxo-octanoyl-ACP + H+ + NADPH <=> 7-methyl-3-hydroxy-octanoyl-ACP + NADP+  (cytosol)
   Genes: g.26553.CDS.1532 or g.26553.CDS.3646 or g.26553.CDS.3819 or g.26553.CDS.4683 or g.26553.CDS.2572 or g.26553.CDS.1608

13. 7-methyl-3-hydroxy-octanoyl-ACP hydro-lyase, EC 4.2.1.59
   7-methyl-3-hydroxy-octanoyl-ACP => 7-methyl-trans-oct-2-enoyl-ACP + H2O  (cytosol)
   Genes: Unknown

14. 7mtoct2eACP[c][e]:nad[c]P+ oxidoreductase (A-specific), EC 1.3.1.10
   7-methyl-trans-oct-2-enoyl-ACP + H+ + NADPH => 7-methyl-octanoyl-ACP + NADP+  (cytosol)
   Genes: Unknown

15. 7-methyl-octanoyl-ACPmalonyl-[acyl-carrier-protein] C-acyltransferase (decarboxylating), EC 2.3.1.41
   7-methyl-octanoyl-ACP + H+ + Malonyl-[acyl-carrier protein] => 9-methyl-3-oxo-decanoyl-ACP + acyl carrier protein + CO2  (cytosol)
   Genes: g.26553.CDS.1879 and g.26553.CDS.1517

16. 9-methyl-3-oxo-decanoyl-ACPNADP+ oxidoreductase, EC 1.1.1.100
   9-methyl-3-oxo-decanoyl-ACP + H+ + NADPH <=> 9-methyl-3-hydroxy-decanoyl-ACP + NADP+  (cytosol)
   Genes: g.26553.CDS.1608 or g.26553.CDS.2572 or g.26553.CDS.4683 or g.26553.CDS.3819 or g.26553.CDS.3646 or g.26553.CDS.1532

17. 9-methyl-3-hydroxy-decanoyl-ACP hydro-lyase, EC 4.2.1.59
   9-methyl-3-hydroxy-decanoyl-ACP => 9-methyl-trans-dec-2-enoyl-ACP + H2O  (cytosol)
   Genes: Unknown

18. 9mtdec2eACP[c][e]:nad[c]P+ oxidoreductase (A-specific, EC 1.3.1.10
   9-methyl-trans-dec-2-enoyl-ACP + H+ + NADPH => 9-methyl-decanoyl-ACP + NADP+  (cytosol)
   Genes: Unknown

19. 9-methyl-decanoyl-ACPmalonyl-[acyl-carrier-protein] C-acyltransferase (decarboxylating), EC 2.3.1.41
   9-methyl-decanoyl-ACP + H+ + Malonyl-[acyl-carrier protein] => 11-methyl-3-oxo-dodecanoyl-ACP + acyl carrier protein + CO2  (cytosol)
   Genes: g.26553.CDS.1879 and g.26553.CDS.1517

20. 11-methyl-3-oxo-dodecanoyl-ACPNADP+ oxidoreductase, EC 1.1.1.100
   11-methyl-3-oxo-dodecanoyl-ACP + H+ + NADPH <=> 11-methyl-3-hydroxy-dodecanoyl-ACP + NADP+  (cytosol)
   Genes: g.26553.CDS.1608 or g.26553.CDS.2572 or g.26553.CDS.4683 or g.26553.CDS.3646 or g.26553.CDS.1532 or g.26553.CDS.3819

21. 11-methyl-3-hydroxy-dodecanoyl-ACP hydro-lyase, EC 4.2.1.59
   11-methyl-3-hydroxy-dodecanoyl-ACP => 11-methyl-trans-dodec-2-enoyl-ACP + H2O  (cytosol)
   Genes: Unknown

22. 11mtddec2eACP[c][e]:nad[c]P+ oxidoreductase (A-specific), EC 1.3.1.10
   11-methyl-trans-dodec-2-enoyl-ACP + H+ + NADPH => 11-methyl-dodecanoyl-ACP + NADP+  (cytosol)
   Genes: Unknown

23. 11-methyl-dodecanoyl-ACPmalonyl-[acyl-carrier-protein] C-acyltransferase (decarboxylating), EC 2.3.1.41
   11-methyl-dodecanoyl-ACP + H+ + Malonyl-[acyl-carrier protein] => 13-methyl-3-oxo-tetra-decanoyl-ACP + acyl carrier protein + CO2  (cytosol)
   Genes: g.26553.CDS.1517 and g.26553.CDS.1879

24. 13-methyl-3-oxo-tetra-decanoyl-ACPNADP+ oxidoreductase, EC 1.1.1.100
   13-methyl-3-oxo-tetra-decanoyl-ACP + H+ + NADPH <=> 13-methyl-3-hydroxy-tetra-decanoyl-ACP + NADP+  (cytosol)
   Genes: g.26553.CDS.1608 or g.26553.CDS.2572 or g.26553.CDS.4683 or g.26553.CDS.3646 or g.26553.CDS.1532 or g.26553.CDS.3819

25. 13-methyl-3-hydroxy-tetra-decanoyl-ACP hydro-lyase, EC 4.2.1.59
   13-methyl-3-hydroxy-tetra-decanoyl-ACP => 13-methyl-trans-tetra-dec-2-enoyl-ACP + H2O  (cytosol)
   Genes: Unknown

26. 13mtmrs2eACP[c][e]:nad[c]P+ oxidoreductase (A-specific), EC 1.3.1.10
   13-methyl-trans-tetra-dec-2-enoyl-ACP + H+ + NADPH => 13-methyl-tetra-decanoyl-ACP + NADP+  (cytosol)
   Genes: Unknown

27. 13-methyl-tetra-decanoyl-ACPmalonyl-[acyl-carrier-protein] C-acyltransferase (decarboxylating), EC 2.3.1.41
   13-methyl-tetra-decanoyl-ACP + H+ + Malonyl-[acyl-carrier protein] => 15-methyl-3-oxo-hexa-decanoyl-ACP + acyl carrier protein + CO2  (cytosol)
   Genes: g.26553.CDS.1517 and g.26553.CDS.1879

28. 15-methyl-3-oxo-hexa-decanoyl-ACPNADP+ oxidoreductase, EC 1.1.1.100
   15-methyl-3-oxo-hexa-decanoyl-ACP + H+ + NADPH <=> 15-methyl-3-hydroxy-hexa-decanoyl-ACP + NADP+  (cytosol)
   Genes: g.26553.CDS.4683 or g.26553.CDS.3646 or g.26553.CDS.1532 or g.26553.CDS.3819 or g.26553.CDS.1608 or g.26553.CDS.2572

29. 15-methyl-3-hydroxy-hexa-decanoyl-ACP hydro-lyase, EC 4.2.1.59
   15-methyl-3-hydroxy-hexa-decanoyl-ACP => 15-methyl-trans-hexa-dec-2-enoyl-ACP + H2O  (cytosol)
   Genes: Unknown

30. 15mtpalm2eACP[c][e]:nad[c]P+ oxidoreductase (A-specific), EC 1.3.1.10
   15-methyl-trans-hexa-dec-2-enoyl-ACP + H+ + NADPH => 15-methyl-hexa-decanoyl-ACP + NADP+  (cytosol)
   Genes: Unknown

31. 4-methyl-3-oxo-hexanoyl-ACPmalonyl-[acyl-carrier-protein] C-acyltransferase (decarboxylating), EC 2.3.1.41
   2-methylbutanoyl-ACP,2-methylbutyryl-ACP + H+ + Malonyl-[acyl-carrier protein] => 4-methyl-3-oxo-hexanoyl-ACP + acyl carrier protein + CO2  (cytosol)
   Genes: g.26553.CDS.1879 and g.26553.CDS.1517

32. 4-methyl-3-oxo-hexanoyl-ACPNADP+ oxidoreductase, EC 1.1.1.100
   4-methyl-3-oxo-hexanoyl-ACP + H+ + NADPH <=> 4-methyl-3-hydroxy-hexanoyl-ACP + NADP+  (cytosol)
   Genes: g.26553.CDS.1608 or g.26553.CDS.2572 or g.26553.CDS.4683 or g.26553.CDS.3819 or g.26553.CDS.1532 or g.26553.CDS.3646

33. 4-methyl-3-hydroxy-hexanoyl-ACP hydro-lyase, EC 4.2.1.59
   4-methyl-3-hydroxy-hexanoyl-ACP => 4-methyl-trans-hex-2-enoyl-ACP + H2O  (cytosol)
   Genes: Unknown

34. 4mthex2eACP[c][e]:nad[c]P+ oxidoreductase (A-specific), EC 1.3.1.10
   4-methyl-trans-hex-2-enoyl-ACP + H+ + NADPH => 4-methyl-hexanoyl-ACP + NADP+  (cytosol)
   Genes: Unknown

35. 4-methyl-hexanoyl-ACPmalonyl-[acyl-carrier-protein] C-acyltransferase (decarboxylating), EC 2.3.1.41
   4-methyl-hexanoyl-ACP + H+ + Malonyl-[acyl-carrier protein] => 6-methyl-3-oxo-octanoyl-ACP + acyl carrier protein + CO2  (cytosol)
   Genes: g.26553.CDS.1517 and g.26553.CDS.1879

36. 6-methyl-3-oxo-octanoyl-ACPNADP+ oxidoreductase, EC 1.1.1.100
   6-methyl-3-oxo-octanoyl-ACP + H+ + NADPH <=> 6-methyl-3-hydroxy-octanoyl-ACP + NADP+  (cytosol)
   Genes: g.26553.CDS.1608 or g.26553.CDS.2572 or g.26553.CDS.4683 or g.26553.CDS.1532 or g.26553.CDS.3646 or g.26553.CDS.3819

37. 6-methyl-3-hydroxy-octanoyl-ACP hydro-lyase, EC 4.2.1.59
   6-methyl-3-hydroxy-octanoyl-ACP => 6-methyl-trans-oct-2-enoyl-ACP + H2O  (cytosol)
   Genes: Unknown

38. 6mtoct2eACP[c][e]:nad[c]P+ oxidoreductase (A-specific), EC 1.3.1.10
   6-methyl-trans-oct-2-enoyl-ACP + H+ + NADPH => 6-methyl-octanoyl-ACP + NADP+  (cytosol)
   Genes: Unknown

39. 6-methyl-octanoyl-ACPmalonyl-[acyl-carrier-protein] C-acyltransferase (decarboxylating), EC 2.3.1.41
   6-methyl-octanoyl-ACP + H+ + Malonyl-[acyl-carrier protein] => 8-methyl-3-oxo-decanoyl-ACP + acyl carrier protein + CO2  (cytosol)
   Genes: g.26553.CDS.1517 and g.26553.CDS.1879

40. 8-methyl-3-oxo-decanoyl-ACPNADP+ oxidoreductase, EC 1.1.1.100
   8-methyl-3-oxo-decanoyl-ACP + H+ + NADPH <=> 8-methyl-3-hydroxy-decanoyl-ACP + NADP+  (cytosol)
   Genes: g.26553.CDS.1608 or g.26553.CDS.2572 or g.26553.CDS.4683 or g.26553.CDS.3819 or g.26553.CDS.3646 or g.26553.CDS.1532

41. 8-methyl-3-hydroxy-decanoyl-ACP hydro-lyase, EC 4.2.1.59
   8-methyl-3-hydroxy-decanoyl-ACP => 8-methyl-trans-dec-2-enoyl-ACP + H2O  (cytosol)
   Genes: Unknown

42. 8mtdec2eACP[c][e]:nad[c]P+ oxidoreductase (A-specific), EC 1.3.1.10
   8-methyl-trans-dec-2-enoyl-ACP + H+ + NADPH => 8-methyl-decanoyl-ACP + NADP+  (cytosol)
   Genes: Unknown

43. 8-methyl-decanoyl-ACPmalonyl-[acyl-carrier-protein] C-acyltransferase (decarboxylating), EC 2.3.1.41
   8-methyl-decanoyl-ACP + H+ + Malonyl-[acyl-carrier protein] => 10-methyl-3-oxo-dodecanoyl-ACP + acyl carrier protein + CO2  (cytosol)
   Genes: g.26553.CDS.1879 and g.26553.CDS.1517

44. 10-methyl-3-oxo-dodecanoyl-ACPNADP+ oxidoreductase, EC 1.1.1.100
   10-methyl-3-oxo-dodecanoyl-ACP + H+ + NADPH <=> 10-methyl-3-hydroxy-dodecanoyl-ACP + NADP+  (cytosol)
   Genes: g.26553.CDS.1608 or g.26553.CDS.2572 or g.26553.CDS.4683 or g.26553.CDS.3646 or g.26553.CDS.1532 or g.26553.CDS.3819

45. 10-methyl-3-hydroxy-dodecanoyl-ACP hydro-lyase, EC 4.2.1.59
   10-methyl-3-hydroxy-dodecanoyl-ACP => 10-methyl-trans-dodec-2-enoyl-ACP + H2O  (cytosol)
   Genes: Unknown

46. 10mtddec2eACP[c][e]:nad[c]P+ oxidoreductase (A-specific), EC 1.3.1.10
   10-methyl-trans-dodec-2-enoyl-ACP + H+ + NADPH => 10-methyl-dodecanoyl-ACP + NADP+  (cytosol)
   Genes: Unknown

47. 10-methyl-dodecanoyl-ACPmalonyl-[acyl-carrier-protein] C-acyltransferase (decarboxylating), EC 2.3.1.41
   10-methyl-dodecanoyl-ACP + H+ + Malonyl-[acyl-carrier protein] => 12-methyl-3-oxo-tetra-decanoyl-ACP + acyl carrier protein + CO2  (cytosol)
   Genes: g.26553.CDS.1879 and g.26553.CDS.1517

48. 12-methyl-3-oxo-tetra-decanoyl-ACPNADP+ oxidoreductase, EC 1.1.1.100
   12-methyl-3-oxo-tetra-decanoyl-ACP + H+ + NADPH <=> 12-methyl-3-hydroxy-tetra-decanoyl-ACP + NADP+  (cytosol)
   Genes: g.26553.CDS.1608 or g.26553.CDS.2572 or g.26553.CDS.4683 or g.26553.CDS.1532 or g.26553.CDS.3646 or g.26553.CDS.3819

49. 12-methyl-3-hydroxy-tetra-decanoyl-ACP hydro-lyase, EC 4.2.1.59
   12-methyl-3-hydroxy-tetra-decanoyl-ACP => 12-methyl-trans-tetra-dec-2-enoyl-ACP + H2O  (cytosol)
   Genes: Unknown

50. 12mtmrs2eACP[c][e]:nad[c]P+ oxidoreductase (A-specific), EC 1.3.1.10
   12-methyl-trans-tetra-dec-2-enoyl-ACP + H+ + NADPH => 12-methyl-tetra-decanoyl-ACP + NADP+  (cytosol)
   Genes: Unknown

51. 12-methyl-tetra-decanoyl-ACPmalonyl-[acyl-carrier-protein] C-acyltransferase (decarboxylating), EC 2.3.1.41
   12-methyl-tetra-decanoyl-ACP + H+ + Malonyl-[acyl-carrier protein] => 14-methyl-3-oxo-hexa-decanoyl-ACP + acyl carrier protein + CO2  (cytosol)
   Genes: g.26553.CDS.1879 and g.26553.CDS.1517

52. 14-methyl-3-oxo-hexa-decanoyl-ACPNADP+ oxidoreductase, EC 1.1.1.100
   14-methyl-3-oxo-hexa-decanoyl-ACP + H+ + NADPH <=> 14-methyl-3-hydroxy-hexa-decanoyl-ACP + NADP+  (cytosol)
   Genes: g.26553.CDS.4683 or g.26553.CDS.3819 or g.26553.CDS.1532 or g.26553.CDS.3646 or g.26553.CDS.1608 or g.26553.CDS.2572

53. 14-methyl-3-hydroxy-hexa-decanoyl-ACP hydro-lyase, EC 4.2.1.59
   14-methyl-3-hydroxy-hexa-decanoyl-ACP => 14-methyl-trans-hexa-dec-2-enoyl-ACP + H2O  (cytosol)
   Genes: Unknown

54. 14mtpalm2eACP[c][e]:nad[c]P+ oxidoreductase (A-specific), EC 1.3.1.10
   14-methyl-trans-hexa-dec-2-enoyl-ACP + H+ + NADPH => 14-methyl-hexa-decanoyl-ACP + NADP+  (cytosol)
   Genes: Unknown

55. 4-methyl-pentanoyl-ACPmalonyl-[acyl-carrier-protein] C-acyltransferase (decarboxylating), EC 2.3.1.41
   4-methyl-pentanoyl-ACP + H+ + Malonyl-[acyl-carrier protein] => 6-methyl-3-oxo-heptanoyl-ACP + acyl carrier protein + CO2  (cytosol)
   Genes: g.26553.CDS.1517 and g.26553.CDS.1879

56. 6-methyl-3-oxo-heptanoyl-ACPNADP+ oxidoreductase, EC 1.1.1.100
   6-methyl-3-oxo-heptanoyl-ACP + H+ + NADPH <=> 6-methyl-3-hydroxy-heptanoyl-ACP + NADP+  (cytosol)
   Genes: g.26553.CDS.1608 or g.26553.CDS.2572 or g.26553.CDS.4683 or g.26553.CDS.1532 or g.26553.CDS.3646 or g.26553.CDS.3819

57. 6-methyl-heptanoyl-ACPmalonyl-[acyl-carrier-protein] C-acyltransferase (decarboxylating), EC 2.3.1.41
   6-methyl-heptanoyl-ACP + H+ + Malonyl-[acyl-carrier protein] => 8-methyl-3-oxo-nonanoyl-ACP + acyl carrier protein + CO2  (cytosol)
   Genes: g.26553.CDS.1517 and g.26553.CDS.1879

58. 8-methyl-3-oxo-nonanoyl-ACPNADP+ oxidoreductase, EC 1.1.1.100
   8-methyl-3-oxo-nonanoyl-ACP + H+ + NADPH <=> 8-methyl-3-hydroxy-nonanoyl-ACP + NADP+  (cytosol)
   Genes: g.26553.CDS.2572 or g.26553.CDS.1608 or g.26553.CDS.3819 or g.26553.CDS.3646 or g.26553.CDS.1532 or g.26553.CDS.4683

59. 8-methyl-nonanoyl-ACPmalonyl-[acyl-carrier-protein] C-acyltransferase (decarboxylating), EC 2.3.1.41
   8-methyl-nonanoyl-ACP + H+ + Malonyl-[acyl-carrier protein] => 10-methyl-3-oxo-undecanoyl-ACP + acyl carrier protein + CO2  (cytosol)
   Genes: g.26553.CDS.1879 and g.26553.CDS.1517

60. 10-methyl-3-oxo-undecanoyl-ACPNADP+ oxidoreductase, EC 1.1.1.100
   10-methyl-3-oxo-undecanoyl-ACP + H+ + NADPH <=> 10-methyl-3-hydroxy-undecanoyl-ACP + NADP+  (cytosol)
   Genes: g.26553.CDS.4683 or g.26553.CDS.1532 or g.26553.CDS.3646 or g.26553.CDS.3819 or g.26553.CDS.1608 or g.26553.CDS.2572

61. fatty-acid--CoA ligase (ANTEISO15), EC 6.2.1.3
   ATP + CoA + Fatty acid (Anteiso-C15:0) <=> fa4coa,Anteiso-C15:0 CoA Anteisopentadecanoyl-CoA + AMP + Diphosphate  (cytosol)
   Genes: g.26553.CDS.324

62. fatty-acid--CoA ligase (ANTEISO17), EC 6.2.1.3
   ATP + CoA + Fatty acid (Anteiso-C17:0) <=> fa12coa,Anteiso-C17:0 CoA Anteisoheptadecanoyl-CoA + AMP + Diphosphate  (cytosol)
   Genes: g.26553.CDS.324

63. fatty-acid--CoA ligase (ISO14), EC 6.2.1.3
   ATP + CoA + Fatty acid (Iso-C14:0) <=> AMP + fa1coa,Iso-C14:0 CoA Isotetradecanoyl-CoA + Diphosphate  (cytosol)
   Genes: g.26553.CDS.324

64. fatty-acid--CoA ligase (ISO15), EC 6.2.1.3
   ATP + CoA + Fatty acid (Iso-C15:0) <=> AMP + fa3coa,Iso-C15:0 CoA Isopentadecanoyl-CoA + Diphosphate  (cytosol)
   Genes: g.26553.CDS.324

65. fatty-acid--CoA ligase (ISO16), EC 6.2.1.3
   ATP + CoA + Fatty acid (iso-C16:0) <=> AMP + fa6coa,Iso-C16:0 CoA Isohexadecanoyl-CoA + Diphosphate  (cytosol)
   Genes: g.26553.CDS.324

66. fatty-acid--CoA ligase (ISO17), EC 6.2.1.3
   ATP + CoA + Fatty acid (Iso-C17:0) <=> AMP + fa11coa, Iso-C17:0 CoA Isoheptadecanoyl-CoA + Diphosphate  (cytosol)
   Genes: g.26553.CDS.324

67. 3-hydroxy-palmetoyl-ACP synthesis, EC 2.3.1.41
   2 H+ + Malonyl-[acyl-carrier protein] + Myristoyl-ACP (n-C14:0ACP) + NADPH => R-3-hydroxypalmitoyl-[acyl-carrier protein] + acyl carrier protein + CO2 + NADP+  (cytosol)